bg11-EX_photon_e:478.046-treatment_10h_45Context_Model (extrevaro/e-merlin): tRNA charging
Organism: an organism or community that the file does not name
8 reactions and 9 genes.
The model file names no subsystems; reactions are grouped by the subsystem or pathway that their identifiers have in BiGG, VMH, KEGG or MetaCyc, so a group may be only a fragment of its pathway.

1. Arginyl-tRNA synthetase (ARGTRS), EC 6.1.1.19
   ATP C10H12N5O13P3 + L-Arginine + TRNA(Arg) => Diphosphate + AMP C10H12N5O7P + L-Arginyl-tRNA(Arg)  (cytosol)
   Genes: SGL_RS16720

2. Alanyl-tRNA synthetase (ALATRS), EC 6.1.1.7
   ATP C10H12N5O13P3 + L-Alanine + TRNA(Ala) => Diphosphate + AMP C10H12N5O7P + L-Alanyl-tRNA(Ala)  (cytosol)
   Genes: SGL_RS11990

3. Cysteinyl-tRNA synthetase (CYSTRS), EC 6.1.1.15, 6.1.1.16
   ATP C10H12N5O13P3 + L-Cysteine + TRNA(Cys) => Diphosphate + AMP C10H12N5O7P + L-Cysteinyl-tRNA(Cys)  (cytosol)
   Genes: SGL_RS11450

4. Histidyl-tRNA synthetase (HISTRS), EC 6.1.1.21
   ATP C10H12N5O13P3 + L-Histidine + TRNA(His) => Diphosphate + AMP C10H12N5O7P + L-Histidyl-tRNA(His)  (cytosol)
   Genes: SGL_RS13330

5. Leucyl-tRNA synthetase (LEUTRS), EC 6.1.1.4
   ATP C10H12N5O13P3 + L-Leucine + TRNA(Leu) => Diphosphate + AMP C10H12N5O7P + L-Leucyl-tRNA(Leu)  (cytosol)
   Genes: SGL_RS05615

6. Threonyl-tRNA synthetase (THRTRS), EC 6.1.1.3
   ATP C10H12N5O13P3 + L-Threonine + TRNA(Thr) => Diphosphate + AMP C10H12N5O7P + L-Threonyl-tRNA(Thr)  (cytosol)
   Genes: SGL_RS15335

7. Tyrosyl-tRNA synthetase (TYRTRS), EC 6.1.1.1
   ATP C10H12N5O13P3 + L-Tyrosine + TRNA(Tyr) => Diphosphate + AMP C10H12N5O7P + L-Tyrosyl-tRNA(Tyr)  (cytosol)
   Genes: SGL_RS04920 or SGL_RS04935

8. Prolyl-tRNA synthetase (PROTRS), EC 6.1.1.15
   ATP C10H12N5O13P3 + L-Proline + TRNA(Pro) => Diphosphate + AMP C10H12N5O7P + L-Prolyl-tRNA(Pro)  (cytosol)
   Genes: SGL_RS09270

Genes: SGL_RS16720, SGL_RS11990, SGL_RS11450, SGL_RS13330, SGL_RS05615, SGL_RS15335, SGL_RS04920, SGL_RS04935, SGL_RS09270